# De Novo Triacylglycerol Biosynthesis TG(20:0/20:4(8Z,11Z,14Z,17Z)/22:6(4Z,7Z,10Z,13Z,16Z,19Z)) (SMP0067529, PW068539)

Organism: Mus musculus
Category: Metabolite Pathway / Metabolic
Propagated by homology from SMP0019408

## Reactions
1. NADH + Dihydroxyacetone phosphate + Hydrogen Ion => NAD + Glycerol 3-phosphate; catalysed by Glycerol-3-phosphate dehydrogenase [NAD(+)], cytoplasmic (Gpd1)
2. Eicosanoyl-CoA + Glycerol 3-phosphate => Coenzyme A + LPA(20:0/0:0); catalysed by Glycerol-3-phosphate acyltransferase 1, mitochondrial (Gpam)
3. Transport: LPA(20:0/0:0) [Mitochondrial Outer Membrane] => LPA(20:0/0:0) [Endoplasmic Reticulum Membrane]
4. LPA(20:0/0:0) + Eicosatetraenoyl-CoA => Coenzyme A + PA(20:0/20:4(8Z,11Z,14Z,17Z)); catalysed by 1-acyl-sn-glycerol-3-phosphate acyltransferase beta (Agpat2)
5. PA(20:0/20:4(8Z,11Z,14Z,17Z)) + Water => DG(20:0/20:4(8Z,11Z,14Z,17Z)/0:0) + Phosphate; catalysed by Phosphatidate phosphatase LPIN1 (Lpin1)
6. Docosahexaenoyl-CoA + DG(20:0/20:4(8Z,11Z,14Z,17Z)/0:0) => Coenzyme A + TG(20:0/20:4(8Z,11Z,14Z,17Z)/22:6(4Z,7Z,10Z,13Z,16Z,19Z)); catalysed by Diacylglycerol O-acyltransferase 1 (Dgat1)

## Linked pathways
Glycolysis via Dihydroxyacetone phosphate

## Proteins
Diacylglycerol O-acyltransferase 1 (Dgat1, Q9Z2A7); Glycerol-3-phosphate acyltransferase 1, mitochondrial (Gpam, Q61586); Phosphatidate phosphatase LPIN1 (Lpin1, Q91ZP3); 1-acyl-sn-glycerol-3-phosphate acyltransferase beta (Agpat2, Q8K3K7); Glycerol-3-phosphate dehydrogenase [NAD(+)], cytoplasmic (Gpd1, P13707)

## Metabolites
Coenzyme A; DG(20:0/20:4(8Z,11Z,14Z,17Z)/0:0); Dihydroxyacetone phosphate; Docosahexaenoyl-CoA; Eicosanoyl-CoA; Eicosatetraenoyl-CoA; Glycerol 3-phosphate; Hydrogen Ion; LPA(20:0/0:0); NAD; NADH; PA(20:0/20:4(8Z,11Z,14Z,17Z)); Phosphate; TG(20:0/20:4(8Z,11Z,14Z,17Z)/22:6(4Z,7Z,10Z,13Z,16Z,19Z)); Water

## Description
A triglyceride (TG, triacylglycerol, TAG, or triacylglyceride) is an ester derived from glycerol and three fatty acids. Triglycerides are the main constituents of body fat in humans and other animals, as well as vegetable fat. They are also present in the blood to enable the bidirectional transference of adipose fat and blood glucose from the liver, and are a major component of human skin oils (Wikipedia). De novo biosynthesis of triglycerides is also known as the phosphatidic acid pathway, and it is mainly associated with the liver and adipose tissue. All membrane-localized enzymes are coloured dark green in the image. First, dihydroxyacetone phosphate (or glycerone phosphate) from glycolysis is used by the cytosolic enzyme glycerol-3-phosphate dehydrogenase [NAD(+)] to synthesize sn-glycerol 3-phosphate. Second, the mitochondrial outer membrane enzyme glycerol-3-phosphate acyltransferase esterifies an acyl-group to the sn-1 position of sn-glycerol 3-phosphate to form 1-acyl-sn-glycerol 3-phosphate (lysophosphatidic acid or LPA). The next three steps are localized to the endoplasmic reticulum membrane. The enzyme 1-acyl-sn-glycerol-3-phosphate acyltransferase converts LPA into phosphatidic acid (1,2-diacyl-sn-glycerol 3-phosphate) by esterifying an acyl-group to the sn-2 position of the glycerol backbone. Next, magnesium-dependent phosphatidate phosphatase catalyzes the conversion of phosphatidic acid into diacylglycerol. Last, the enzyme diacylglycerol O-acyltransferase synthesizes triacylglycerol from diacylglycerol and a fatty acyl-CoA.

## References
PMID 8944226, PMID 3027100, PMID 3755721, PMID 3015943, PMID 11792863, PMID 11138012, PMID 16141072